Pathway: Steroid degradation - Arthrobacter sp. YN
KEGG pathway arn00984
Organism: Arthrobacter sp. YN (Prokaryotes > Bacteria > Actinomycetota > Arthrobacter)
Genes are placed on KEGG's reference pathway by orthology. The organism may not use every step.
Only part of this genome's gene assignments is listed here.
Class: Metabolism > Xenobiotics biodegradation and metabolism

Reactions:
* Cholesterol => Cholest-4-en-3-one. Cholesterol + Oxygen <=> Cholest-4-en-3-one + Hydrogen peroxide (R01459, EC 1.1.3.6). Catalysed by cholesterol oxidase: CGK93_07165.
* Androstenedione => Androsta-1,4-diene-3,17-dione. Androstenedione + Acceptor <=> Androsta-1,4-diene-3,17-dione + Reduced acceptor (R09884, EC 1.3.99.4). Catalysed by 3-oxosteroid 1-dehydrogenase: CGK93_19195.
* 3-[(3aS,4S,5R,7aS)-5-Hydroxy-7a-methyl-1-oxooctahydro-1H-inden-4-yl]-3-oxopropanoyl-CoA => Acetyl-CoA + (3aS,4S,5R,7aS)-5-Hydroxy-7a-methyl-1-oxooctahydro-1H-indene-4-carboxyl-CoA. 3-[(3aS,4S,5R,7aS)-5-Hydroxy-7a-methyl-1-oxooctahydro-1H-inden-4-yl]-3-oxopropanoyl-CoA + CoA <=> (3aS,4S,5R,7aS)-5-Hydroxy-7a-methyl-1-oxooctahydro-1H-indene-4-carboxyl-CoA + Acetyl-CoA (R13479, EC 2.3.1.16). Catalysed by acetyl-CoA acyltransferase: CGK93_09235.
* 9-Carboxy-6-methyl-3,7-dioxononanoyl-CoA => Acetyl-CoA + 7-Carboxy-4-methyl-5-oxoheptanoyl-CoA. 9-Carboxy-6-methyl-3,7-dioxononanoyl-CoA + CoA <=> 7-Carboxy-4-methyl-5-oxoheptanoyl-CoA + Acetyl-CoA (R13483, EC 2.3.1.16). Catalysed by acetyl-CoA acyltransferase: CGK93_09235.
* 3,24-Dioxocholest-4-en-26-oyl-CoA => Propanoyl-CoA + 3-Oxochol-4-en-24-oyl-CoA. 3,24-Dioxocholest-4-en-26-oyl-CoA + CoA <=> 3-Oxochol-4-en-24-oyl-CoA + Propanoyl-CoA (R13467, EC 2.3.1.16). Catalysed by acetyl-CoA acyltransferase: CGK93_09235.
* 3,22-Dioxochol-4-en-24-oyl-CoA => Acetyl-CoA + 3-Oxopregnene-20-carboxyl-CoA. 3,22-Dioxochol-4-en-24-oyl-CoA + CoA <=> 3-Oxopregnene-20-carboxyl-CoA + Acetyl-CoA (R13471, EC 2.3.1.16). Catalysed by acetyl-CoA acyltransferase: CGK93_09235.
